A KEGG organism pathway
Organism: Streptococcus pneumoniae ATCC 700669 (serotype 23F ST81 lineage) (Prokaryotes > Bacteria > Bacilli > Streptococcus)
The steps and any description are KEGG's general ones. This genome's genes are matched to them by orthology.

Genes
* nth (SPN23F11730): putative endonuclease III [K10773; EC 3.2.2.-, 4.2.99.18]
* ung (SPN23F10720): uracil-DNA glycosylase [K03648; EC 3.2.2.27]
* mutY (SPN23F11240): putative A/G-specific adenine glycosylase [K03575; EC 3.2.2.31]
* fpg (SPN23F08950): formamidopyrimidine-DNA glycosylase [K10563; EC 3.2.2.23, 4.2.99.18]
* tag (SPN23F01770): DNA-3-methyladenine glycosylase I [K01246; EC 3.2.2.20]
* exoA (SPN23F18600): exodeoxyribonuclease [K01142; EC 3.1.11.2]
* polA (SPN23F00490): DNA polymerase I [K02335; EC 2.7.7.7]
* SPN23F05510: putative phosphoesterase [K07462; EC 3.1.-.-]
* lig (SPN23F10380): DNA ligase [K01972; EC 6.5.1.2]

The pathway described above: Base excision repair - Streptococcus pneumoniae ATCC 700669 (serotype 23F ST81 lineage)
KEGG pathway sne03410
Class: Genetic Information Processing > Replication and repair
